Biosynthesis of cofactors - Blastomonas fulva (part 1 of 2)
KEGG pathway bfw01240
Organism: Blastomonas fulva (Prokaryotes > Bacteria > Alphaproteobacteria > Blastomonas)
The steps and any description are KEGG's general ones. This genome's genes are matched to them by orthology.
Class: Pathway map

## Pyrimidine ribonucleotide biosynthesis, UMP => UDP/UTP,CDP/CTP (module M00052, complete in this genome)
1) UMP <=> UDP. ATP + UMP <=> ADP + UDP (R00158, EC 2.7.4.22). Catalysed by uridylate kinase: B5J99_16475.
2) UDP <=> UTP. ATP + UDP <=> ADP + UTP (R00156, EC 2.7.4.6). Catalysed by nucleoside-diphosphate kinase: B5J99_12660.
3) UTP => CTP. ATP + UTP + Ammonia <=> ADP + Orthophosphate + CTP (R00571, EC 6.3.4.2). Catalysed by CTP synthase: B5J99_12280. Alternatively: ATP + UTP + L-Glutamine + H2O <=> ADP + Orthophosphate + CTP + L-Glutamate (R00573, EC 6.3.4.2). Catalysed by CTP synthase: B5J99_12280.
4) CTP <=> CDP. ATP + CDP <=> ADP + CTP (R00570, EC 2.7.4.6). Catalysed by nucleoside-diphosphate kinase: B5J99_12660.

## NAD biosynthesis, aspartate => quinolinate => NAD (module M00115, complete in this genome)
1) L-Aspartate => Iminoaspartate. L-Aspartate + Oxygen <=> Iminoaspartate + Hydrogen peroxide (R00481, EC 1.4.3.16). Catalysed by L-aspartate oxidase: B5J99_04285.
2) Iminoaspartate => Quinolinate. Quinolinate + 2 H2O + Orthophosphate <=> Iminoaspartate + Glycerone phosphate (R04292, EC 2.5.1.72). Catalysed by quinolinate synthase: B5J99_07190.
3) Quinolinate => Nicotinate D-ribonucleotide. Nicotinate D-ribonucleotide + Diphosphate + CO2 <=> Quinolinate + 5-Phospho-alpha-D-ribose 1-diphosphate (R03348, EC 2.4.2.19). Catalysed by nicotinate-nucleotide pyrophosphorylase (carboxylating): B5J99_11780.
4) Nicotinate D-ribonucleotide => Deamino-NAD+. ATP + Nicotinate D-ribonucleotide <=> Diphosphate + Deamino-NAD+ (R03005, EC 2.7.7.18). Catalysed by nicotinate-nucleotide adenylyltransferase: B5J99_11275.
5) Deamino-NAD+ => NAD+. ATP + Deamino-NAD+ + Ammonia <=> AMP + Diphosphate + NAD+ (R00189, EC 6.3.1.5). Catalysed by NAD+ synthase: B5J99_04870.

## Coenzyme A biosynthesis, pantothenate => CoA (module M00120, complete in this genome)
1) Pantothenate => D-4'-Phosphopantothenate. ATP + Pantothenate <=> ADP + D-4'-Phosphopantothenate (R03018, EC 2.7.1.33). Catalysed by type III pantothenate kinase: B5J99_13580.
2) D-4'-Phosphopantothenate => (R)-4'-Phosphopantothenoyl-L-cysteine. CTP + D-4'-Phosphopantothenate + L-Cysteine <=> CMP + Diphosphate + (R)-4'-Phosphopantothenoyl-L-cysteine (R04231, EC 6.3.2.5). Catalysed by phosphopantothenoylcysteine decarboxylase / phosphopantothenate---cysteine ligase: B5J99_02535.
3) (R)-4'-Phosphopantothenoyl-L-cysteine => Pantetheine 4'-phosphate. (R)-4'-Phosphopantothenoyl-L-cysteine <=> Pantetheine 4'-phosphate + CO2 (R03269, EC 4.1.1.36). Catalysed by phosphopantothenoylcysteine decarboxylase / phosphopantothenate---cysteine ligase: B5J99_02535.
4) Pantetheine 4'-phosphate => Dephospho-CoA. ATP + Pantetheine 4'-phosphate <=> Diphosphate + Dephospho-CoA (R03035, EC 2.7.7.3). Catalysed by pantetheine-phosphate adenylyltransferase: B5J99_01930.
5) Dephospho-CoA => CoA. ATP + Dephospho-CoA <=> ADP + CoA (R00130, EC 2.7.1.24). Catalysed by dephospho-CoA kinase: B5J99_06165.

## Biotin biosynthesis, pimeloyl-ACP/CoA => biotin (module M00123, complete in this genome)
1) Pimeloyl-[acyl-carrier protein] => 8-Amino-7-oxononanoate. Pimeloyl-[acyl-carrier protein] + L-Alanine <=> 8-Amino-7-oxononanoate + Acyl-carrier protein + CO2 (R10124, EC 2.3.1.47). Catalysed by 8-amino-7-oxononanoate synthase: B5J99_09200.
2) New starting compound: Pimeloyl-CoA => 8-Amino-7-oxononanoate. Pimeloyl-CoA + L-Alanine <=> 8-Amino-7-oxononanoate + CoA + CO2 (R03210, EC 2.3.1.47). Catalysed by 8-amino-7-oxononanoate synthase: B5J99_09200.
3) 8-Amino-7-oxononanoate => 7,8-Diaminononanoate. S-Adenosyl-L-methionine + 8-Amino-7-oxononanoate <=> S-Adenosyl-4-methylthio-2-oxobutanoate + 7,8-Diaminononanoate (R03231, EC 2.6.1.62). Catalysed by adenosylmethionine---8-amino-7-oxononanoate aminotransferase: B5J99_09190.
4) 7,8-Diaminononanoate => Dethiobiotin. ATP + 7,8-Diaminononanoate + CO2 <=> ADP + Orthophosphate + Dethiobiotin (R03182, EC 6.3.3.3). Catalysed by dethiobiotin synthetase: B5J99_09195.
5) Dethiobiotin => Biotin. Dethiobiotin + Sulfur donor + 2 S-Adenosyl-L-methionine + 2 e- + 2 H+ <=> Biotin + 2 L-Methionine + 2 5'-Deoxyadenosine (R01078, EC 2.8.1.6). Catalysed by biotin synthase: B5J99_14405.

## Molybdenum cofactor biosynthesis, GTP => molybdenum cofactor (module M00880, complete in this genome)
1) GTP => (8S)-3',8-Cyclo-7,8-dihydroguanosine 5'-triphosphate. GTP + S-Adenosyl-L-methionine + Reduced acceptor <=> (8S)-3',8-Cyclo-7,8-dihydroguanosine 5'-triphosphate + 5'-Deoxyadenosine + L-Methionine + Acceptor (R09394, EC 4.1.99.22). Catalysed by GTP 3',8-cyclase: B5J99_15685.
2) (8S)-3',8-Cyclo-7,8-dihydroguanosine 5'-triphosphate => Precursor Z. (8S)-3',8-Cyclo-7,8-dihydroguanosine 5'-triphosphate + H2O <=> Precursor Z + Diphosphate (R11372, EC 4.6.1.17). Catalysed by cyclic pyranopterin monophosphate synthase: B5J99_12240.
3) Precursor Z => Molybdopterin. Precursor Z + 2 Thiocarboxy-[sulfur-carrier protein] <=> Molybdopterin + 2 Sulfur-carrier protein (R09395, EC 2.8.1.12). Catalysed by molybdopterin synthase catalytic subunit: B5J99_15675.
4) Molybdopterin => Adenylated molybdopterin. ATP + Molybdopterin <=> Diphosphate + Adenylated molybdopterin (R09726, EC 2.7.7.75). Catalysed by molybdopterin adenylyltransferase: B5J99_14205.
5) Adenylated molybdopterin => Molybdoenzyme molybdenum cofactor. Adenylated molybdopterin + Molybdate <=> Molybdoenzyme molybdenum cofactor + AMP + H2O (R09735, EC 2.10.1.1). Catalysed by molybdopterin molybdotransferase: B5J99_12235.

## Adenine ribonucleotide biosynthesis, IMP => ADP,ATP (module M00049, complete in this genome)
1) IMP => N6-(1,2-Dicarboxyethyl)-AMP. GTP + IMP + L-Aspartate <=> GDP + Orthophosphate + N6-(1,2-Dicarboxyethyl)-AMP (R01135, EC 6.3.4.4). Catalysed by adenylosuccinate synthase: B5J99_13615.
2) N6-(1,2-Dicarboxyethyl)-AMP => AMP. N6-(1,2-Dicarboxyethyl)-AMP <=> Fumarate + AMP (R01083, EC 4.3.2.2). Catalysed by adenylosuccinate lyase: B5J99_07445.
3) AMP => ADP. ATP + AMP <=> 2 ADP (R00127, EC 2.7.4.3). Catalysed by adenylate kinase: B5J99_00340.
4) ADP => ATP. ATP + NDP <=> ADP + Nucleoside triphosphate (R00331, EC 2.7.4.6). Catalysed by nucleoside-diphosphate kinase: B5J99_12660.

## C1-unit interconversion, prokaryotes (module M00140, complete in this genome)
1) Tetrahydrofolate => 5,10-Methylenetetrahydrofolate. 5,10-Methylenetetrahydrofolate + Glycine + H2O <=> Tetrahydrofolate + L-Serine (R00945, EC 2.1.2.1). Catalysed by glycine hydroxymethyltransferase: glyA (B5J99_02055), B5J99_07975.
2) 5,10-Methylenetetrahydrofolate <=> 5,10-Methenyltetrahydrofolate. 5,10-Methylenetetrahydrofolate + NADP+ <=> 5,10-Methenyltetrahydrofolate + NADPH (R01220, EC 1.5.1.5). Catalysed by methylenetetrahydrofolate dehydrogenase (NADP+) / methenyltetrahydrofolate cyclohydrolase: B5J99_06815.
3) 5,10-Methenyltetrahydrofolate <=> 10-Formyltetrahydrofolate. 5,10-Methenyltetrahydrofolate + H2O <=> 10-Formyltetrahydrofolate + H+ (R01655, EC 3.5.4.9). Catalysed by methylenetetrahydrofolate dehydrogenase (NADP+) / methenyltetrahydrofolate cyclohydrolase: B5J99_06815.
4) 10-Formyltetrahydrofolate => Tetrahydrofolate. Tetrahydrofolate + Formate + ATP <=> ADP + Orthophosphate + 10-Formyltetrahydrofolate (R00943, EC 6.3.4.3). Catalysed by formate--tetrahydrofolate ligase: B5J99_06675.

## Lipoic acid biosynthesis, plants and bacteria, octanoyl-ACP => dihydrolipoyl-E2/H (module M00881, complete in this genome)
1) Octanoyl-[acp] => [Lipoyl-carrier protein E2]-N6-octanoyl-L-lysine. Octanoyl-[acp] + Lipoyl-carrier protein E2 <=> [Lipoyl-carrier protein E2]-N6-octanoyl-L-lysine + Acyl-carrier protein (R12427, EC 2.3.1.181). Catalysed by lipoyl(octanoyl) transferase: B5J99_11330.
2) [Lipoyl-carrier protein E2]-N6-octanoyl-L-lysine => Enzyme N6-(dihydrolipoyl)lysine. [Lipoyl-carrier protein E2]-N6-octanoyl-L-lysine + [Fe-S] cluster scaffold protein carrying a [4Fe-4S]2+ cluster + 2 S-Adenosyl-L-methionine + 2 Reduced [2Fe-2S] ferredoxin + 8 H+ <=> Enzyme N6-(dihydrolipoyl)lysine + [Fe-S] cluster scaffold protein + 2 Hydrogen sulfide + 4 Fe2+ + 2 L-Methionine + 2 5'-Deoxyadenosine + 2 Oxidized [2Fe-2S] ferredoxin (R12423, EC 2.8.1.8). Catalysed by lipoyl synthase: B5J99_14770.
3) From the substrate of step 1: Octanoyl-[acp] => [Glycine cleavage system H]-N6-octanoyl-L-lysine. Octanoyl-[acp] + Glycine cleavage system H <=> [Glycine cleavage system H]-N6-octanoyl-L-lysine + Acyl-carrier protein (R12428, EC 2.3.1.181). Catalysed by lipoyl(octanoyl) transferase: B5J99_11330.
4) [Glycine cleavage system H]-N6-octanoyl-L-lysine => Dihydrolipoylprotein. [Glycine cleavage system H]-N6-octanoyl-L-lysine + [Fe-S] cluster scaffold protein carrying a [4Fe-4S]2+ cluster + 2 S-Adenosyl-L-methionine + 2 Reduced [2Fe-2S] ferredoxin + 8 H+ <=> Dihydrolipoylprotein + [Fe-S] cluster scaffold protein + 2 Hydrogen sulfide + 4 Fe2+ + 2 L-Methionine + 2 5'-Deoxyadenosine + 2 Oxidized [2Fe-2S] ferredoxin (R12424, EC 2.8.1.8). Catalysed by lipoyl synthase: B5J99_14770.

## Glutathione biosynthesis, glutamate => glutathione (module M00118, complete in this genome)
1) L-Glutamate => gamma-L-Glutamyl-L-cysteine. ATP + L-Glutamate + L-Cysteine <=> ADP + Orthophosphate + gamma-L-Glutamyl-L-cysteine (R00894, EC 6.3.2.2). Catalysed by glutamate---cysteine ligase: B5J99_00220.
2) gamma-L-Glutamyl-L-cysteine => Glutathione. ATP + gamma-L-Glutamyl-L-cysteine + Glycine <=> ADP + Orthophosphate + Glutathione (R00497, EC 6.3.2.3). Catalysed by glutathione synthase: B5J99_15165.

## Heme biosynthesis, plants and bacteria, glutamate => heme (module M00121, partly present)
1) L-Glutamate => L-Glutamyl-tRNA(Glu). tRNA(Glu) + L-Glutamate + ATP <=> L-Glutamyl-tRNA(Glu) + Diphosphate + AMP (R05578, EC 6.1.1.17). Catalysed by glutamyl-tRNA synthetase: B5J99_04865, B5J99_16400.
2) L-Glutamyl-tRNA(Glu) => (S)-4-Amino-5-oxopentanoate. Reaction R04109. No gene is listed for this step.
3) (S)-4-Amino-5-oxopentanoate => 5-Aminolevulinate. Reaction R02272. No gene is listed for this step.
4) 5-Aminolevulinate => Porphobilinogen. 2 5-Aminolevulinate <=> Porphobilinogen + 2 H2O (R00036, EC 4.2.1.24). Catalysed by porphobilinogen synthase: B5J99_17605.
5) Porphobilinogen => Hydroxymethylbilane. 4 Porphobilinogen + H2O <=> Hydroxymethylbilane + 4 Ammonia (R00084, EC 2.5.1.61). Catalysed by hydroxymethylbilane synthase: B5J99_05945.
6) Hydroxymethylbilane => Uroporphyrinogen III. Hydroxymethylbilane <=> Uroporphyrinogen III + H2O (R03165, EC 4.2.1.75). Catalysed by uroporphyrinogen-III synthase: B5J99_05940.
7) Uroporphyrinogen III => Coproporphyrinogen III. Uroporphyrinogen III <=> Coproporphyrinogen III + 4 CO2 (R03197, EC 4.1.1.37). Catalysed by uroporphyrinogen decarboxylase: B5J99_06185.
8) Coproporphyrinogen III => Protoporphyrinogen IX. Coproporphyrinogen III + Oxygen <=> Protoporphyrinogen IX + 2 CO2 + 2 H2O (R03220, EC 1.3.3.3). Catalysed by coproporphyrinogen III oxidase: B5J99_04965. Alternatively: Coproporphyrinogen III + 2 S-Adenosyl-L-methionine <=> Protoporphyrinogen IX + 2 CO2 + 2 L-Methionine + 2 5'-Deoxyadenosine (R06895, EC 1.3.98.3). Catalysed by oxygen-independent coproporphyrinogen III oxidase: B5J99_02780.
9) Protoporphyrinogen IX => Protoporphyrin. Protoporphyrinogen IX + 3 Acceptor <=> Protoporphyrin + 3 Reduced acceptor (R12605, EC 1.3.99.-). Catalysed by protoporphyrinogen IX oxidase: B5J99_03610, B5J99_06190.
10) Protoporphyrin => Heme. Protoporphyrin + Fe2+ <=> Heme + 2 H+ (R00310, EC 4.98.1.1). Catalysed by protoporphyrin/coproporphyrin ferrochelatase: B5J99_05985.

## Cobalamin biosynthesis, cobyrinate a,c-diamide => cobalamin (module M00122, partly present)
1) Cob(II)yrinate a,c diamide => Adenosyl cobyrinate a,c diamide. 2 ATP + 2 Cob(II)yrinate a,c diamide + [Reduced NADPH---hemoprotein reductase] <=> 2 Triphosphate + 2 Adenosyl cobyrinate a,c diamide + [Oxidized NADPH---hemoprotein reductase] (R12184, EC 2.5.1.17). Catalysed by cob(I)alamin adenosyltransferase: B5J99_08975; cob(I)alamin adenosyltransferase: B5J99_03735.
2) Adenosyl cobyrinate a,c diamide => Adenosyl cobyrinate hexaamide. Adenosyl cobyrinate a,c diamide + 4 L-Glutamine + 4 ATP + 4 H2O <=> Adenosyl cobyrinate hexaamide + 4 L-Glutamate + 4 Orthophosphate + 4 ADP (R05225, EC 6.3.5.10). Catalysed by adenosylcobyric acid synthase: B5J99_03760.
3) Adenosyl cobyrinate hexaamide => Adenosyl cobinamide. ATP + Adenosyl cobyrinate hexaamide + (R)-1-Aminopropan-2-ol <=> ADP + Orthophosphate + Adenosyl cobinamide (R07302, EC 6.3.1.10). Catalysed by cobalamin biosynthesis protein CobC: B5J99_03730; adenosylcobinamide-phosphate synthase: B5J99_03755.
4) Adenosyl cobinamide => Adenosyl cobinamide phosphate. Adenosyl cobinamide + ATP <=> Adenosyl cobinamide phosphate + ADP (R05221, EC 2.7.1.156). Catalysed by adenosylcobinamide kinase / adenosylcobinamide-phosphate guanylyltransferase: B5J99_03720. Alternatively: Adenosyl cobinamide + GTP <=> Adenosyl cobinamide phosphate + GDP (R06558, EC 2.7.1.156). Catalysed by adenosylcobinamide kinase / adenosylcobinamide-phosphate guanylyltransferase: B5J99_03720.
  Alternative to steps 3-4: Adenosyl cobyrinate hexaamide => Adenosyl cobinamide phosphate. Adenosyl cobyrinate hexaamide + D-1-Aminopropan-2-ol O-phosphate + ATP <=> Adenosyl cobinamide phosphate + ADP + Orthophosphate (R06529, EC 6.3.1.10). Catalysed by cobalamin biosynthesis protein CobC: B5J99_03730; adenosylcobinamide-phosphate synthase: B5J99_03755.
5) Adenosyl cobinamide phosphate => Adenosine-GDP-cobinamide. Adenosyl cobinamide phosphate + GTP <=> Adenosine-GDP-cobinamide + Diphosphate (R05222, EC 2.7.7.62). Catalysed by adenosylcobinamide kinase / adenosylcobinamide-phosphate guanylyltransferase: B5J99_03720.
6) New starting compound: Dimethylbenzimidazole => N1-(5-Phospho-alpha-D-ribosyl)-5,6-dimethylbenzimidazole. Nicotinate D-ribonucleotide + Dimethylbenzimidazole <=> Nicotinate + N1-(5-Phospho-alpha-D-ribosyl)-5,6-dimethylbenzimidazole + H+ (R04148, EC 2.4.2.21). Catalysed by nicotinate-nucleotide--dimethylbenzimidazole phosphoribosyltransferase: B5J99_03770.
7) N1-(5-Phospho-alpha-D-ribosyl)-5,6-dimethylbenzimidazole => alpha-Ribazole. Reaction R04594. No gene is listed for this step.
8) Adenosine-GDP-cobinamide + alpha-Ribazole => Cobamide coenzyme. Cobamide coenzyme + GMP <=> Adenosine-GDP-cobinamide + alpha-Ribazole (R05223, EC 2.7.8.26). Catalysed by adenosylcobinamide-GDP ribazoletransferase: B5J99_03775.

## Riboflavin biosynthesis, plants and bacteria, GTP => riboflavin/FMN/FAD (module M00125, partly present)
1) GTP => 2,5-Diamino-6-(5-phospho-D-ribosylamino)pyrimidin-4(3H)-one. GTP + 4 H2O <=> Formate + 2,5-Diamino-6-(5-phospho-D-ribosylamino)pyrimidin-4(3H)-one + 2 Orthophosphate (R00425, EC 3.5.4.25). Catalysed by GTP cyclohydrolase II: B5J99_06755; 3,4-dihydroxy 2-butanone 4-phosphate synthase / GTP cyclohydrolase II: B5J99_06960.
2) 2,5-Diamino-6-(5-phospho-D-ribosylamino)pyrimidin-4(3H)-one => 5-Amino-6-(5'-phosphoribosylamino)uracil. 2,5-Diamino-6-(5-phospho-D-ribosylamino)pyrimidin-4(3H)-one + H2O <=> 5-Amino-6-(5'-phosphoribosylamino)uracil + Ammonia (R03459, EC 3.5.4.26). Catalysed by diaminohydroxyphosphoribosylaminopyrimidine deaminase / 5-amino-6-(5-phosphoribosylamino)uracil reductase: B5J99_06970.
3) 5-Amino-6-(5'-phosphoribosylamino)uracil => 5-Amino-6-(5'-phospho-D-ribitylamino)uracil. 5-Amino-6-(5'-phospho-D-ribitylamino)uracil + NADP+ <=> 5-Amino-6-(5'-phosphoribosylamino)uracil + NADPH + H+ (R03458, EC 1.1.1.193). Catalysed by diaminohydroxyphosphoribosylaminopyrimidine deaminase / 5-amino-6-(5-phosphoribosylamino)uracil reductase: B5J99_06970.
4) 5-Amino-6-(5'-phospho-D-ribitylamino)uracil => 5-Amino-6-(1-D-ribitylamino)uracil. Reaction R07280. No gene is listed for this step.
5) New starting compound: D-Ribulose 5-phosphate => L-3,4-Dihydroxybutan-2-one 4-phosphate. D-Ribulose 5-phosphate <=> L-3,4-Dihydroxybutan-2-one 4-phosphate + Formate (R07281, EC 4.1.99.12). Catalysed by 3,4-dihydroxy 2-butanone 4-phosphate synthase / GTP cyclohydrolase II: B5J99_06960.
6) 5-Amino-6-(1-D-ribitylamino)uracil + L-3,4-Dihydroxybutan-2-one 4-phosphate => 6,7-Dimethyl-8-(D-ribityl)lumazine. 5-Amino-6-(1-D-ribitylamino)uracil + L-3,4-Dihydroxybutan-2-one 4-phosphate <=> 6,7-Dimethyl-8-(D-ribityl)lumazine + 2 H2O + Orthophosphate (R04457, EC 2.5.1.78). Catalysed by 6,7-dimethyl-8-ribityllumazine synthase: B5J99_07035.
7) 6,7-Dimethyl-8-(D-ribityl)lumazine => Riboflavin. 2 6,7-Dimethyl-8-(D-ribityl)lumazine <=> Riboflavin + 5-Amino-6-(1-D-ribitylamino)uracil (R00066, EC 2.5.1.9). Catalysed by riboflavin synthase: B5J99_06965.
8) Riboflavin => FMN. ATP + Riboflavin <=> ADP + FMN (R00549, EC 2.7.1.26). Catalysed by riboflavin kinase / FMN adenylyltransferase: B5J99_16340.
9) FMN => FAD. ATP + FMN <=> Diphosphate + FAD (R00161, EC 2.7.7.2). Catalysed by riboflavin kinase / FMN adenylyltransferase: B5J99_16340.

## Pimeloyl-ACP biosynthesis, BioC-BioH pathway, malonyl-ACP => pimeloyl-ACP (module M00572, partly present)
1) Malonyl-[acyl-carrier protein] => Malonyl-[acp] methyl ester. Reaction R09543. No gene is listed for this step.
2) Malonyl-[acp] methyl ester => 3-Ketoglutaryl-[acp] methyl ester. Malonyl-[acp] methyl ester + Malonyl-[acyl-carrier protein] <=> 3-Ketoglutaryl-[acp] methyl ester + CO2 + Acyl-carrier protein (R10115, EC 2.3.1.179). Catalysed by 3-oxoacyl-[acyl-carrier-protein] synthase II: B5J99_10510.
3) 3-Ketoglutaryl-[acp] methyl ester => 3-Hydroxyglutaryl-[acp] methyl ester. 3-Ketoglutaryl-[acp] methyl ester + NADPH + H+ <=> 3-Hydroxyglutaryl-[acp] methyl ester + NADP+ (R10116, EC 1.1.1.100). Catalysed by 3-oxoacyl-[acyl-carrier protein] reductase: B5J99_01810, B5J99_04620, B5J99_10500, B5J99_17825.
4) 3-Hydroxyglutaryl-[acp] methyl ester => Enoylglutaryl-[acp] methyl ester. 3-Hydroxyglutaryl-[acp] methyl ester <=> Enoylglutaryl-[acp] methyl ester + H2O (R10117, EC 4.2.1.59). Catalysed by 3-hydroxyacyl-[acyl-carrier-protein] dehydratase: B5J99_16515.
5) Enoylglutaryl-[acp] methyl ester => Glutaryl-[acp] methyl ester. Enoylglutaryl-[acp] methyl ester + NADPH + H+ <=> Glutaryl-[acp] methyl ester + NADP+ (R10118, EC 1.3.1.10). Catalysed by enoyl-[acyl-carrier protein] reductase I: B5J99_11080.
6) Glutaryl-[acp] methyl ester => 3-Ketopimeloyl-[acp] methyl ester. Glutaryl-[acp] methyl ester + Malonyl-[acyl-carrier protein] <=> 3-Ketopimeloyl-[acp] methyl ester + CO2 + Acyl-carrier protein (R10119, EC 2.3.1.179). Catalysed by 3-oxoacyl-[acyl-carrier-protein] synthase II: B5J99_10510.
7) 3-Ketopimeloyl-[acp] methyl ester => 3-Hydroxypimeloyl-[acp] methyl ester. 3-Ketopimeloyl-[acp] methyl ester + NADPH + H+ <=> 3-Hydroxypimeloyl-[acp] methyl ester + NADP+ (R10120, EC 1.1.1.100). Catalysed by 3-oxoacyl-[acyl-carrier protein] reductase: B5J99_01810, B5J99_04620, B5J99_10500, B5J99_17825.
8) 3-Hydroxypimeloyl-[acp] methyl ester => Enoylpimeloyl-[acp] methyl ester. 3-Hydroxypimeloyl-[acp] methyl ester <=> Enoylpimeloyl-[acp] methyl ester + H2O (R10121, EC 4.2.1.59). Catalysed by 3-hydroxyacyl-[acyl-carrier-protein] dehydratase: B5J99_16515.
9) Enoylpimeloyl-[acp] methyl ester => Pimeloyl-[acyl-carrier protein] methyl ester. Enoylpimeloyl-[acp] methyl ester + NADPH + H+ <=> Pimeloyl-[acyl-carrier protein] methyl ester + NADP+ (R10122, EC 1.3.1.10). Catalysed by enoyl-[acyl-carrier protein] reductase I: B5J99_11080.
10) Pimeloyl-[acyl-carrier protein] methyl ester => Pimeloyl-[acyl-carrier protein]. Reaction R09725. No gene is listed for this step.

## De novo pyrimidine biosynthesis, glutamine (+ PRPP) => UMP (module M00051, partly present)
1) L-Glutamine => Carbamoyl phosphate. 2 ATP + L-Glutamine + HCO3- + H2O <=> 2 ADP + Orthophosphate + L-Glutamate + Carbamoyl phosphate (R00575, EC 6.3.5.5). Catalysed by carbamoyl-phosphate synthase large subunit: B5J99_05850, B5J99_12070; carbamoyl-phosphate synthase small subunit: B5J99_12060.
2) Carbamoyl phosphate => N-Carbamoyl-L-aspartate. Carbamoyl phosphate + L-Aspartate <=> Orthophosphate + N-Carbamoyl-L-aspartate (R01397, EC 2.1.3.2). Catalysed by aspartate carbamoyltransferase catalytic subunit: B5J99_15730.
3) N-Carbamoyl-L-aspartate => (S)-Dihydroorotate. (S)-Dihydroorotate + H2O <=> N-Carbamoyl-L-aspartate (R01993, EC 3.5.2.3). Catalysed by dihydroorotase: B5J99_02910, B5J99_15735.
